Tyrosine, Tryptophan, and Phenylalanine Metabolism in an organism or community that the file does not name
Subsystem of SRR9220185.asm1 (Gibbons-Lab/2021_microbiome_course_data), a genome-scale metabolic model of an organism or community that the file does not name. It holds 24 reactions and 28 genes.
The model file names no subsystems; reactions are grouped by the subsystem or pathway that their identifiers have in BiGG, VMH, KEGG or MetaCyc, so a group may be only a fragment of its pathway.

1. Amidase (AMID2), EC 3.5.1.11, 3.5.1.4
   H2O + 2 Phenylacetamide -> Ammonium + Phenylacetic acid  (cytosol)
   Genes: k141_115_36 or k141_160_22

2. 3-deoxy-D-arabino-heptulosonate 7-phosphate synthetase (DDPA), EC 2.5.1.54
   D-Erythrose 4-phosphate + H2O + Phosphoenolpyruvate -> 2-Dehydro-3-deoxy-D-arabino-heptonate 7-phosphate + Phosphate  (cytosol)
   Genes: k141_122_4 or k141_168_28

3. 3-dehydroquinate synthase (DHQS), EC 4.2.3.4
   2-Dehydro-3-deoxy-D-arabino-heptonate 7-phosphate -> 3-Dehydroquinate + Phosphate  (cytosol)
   Genes: k141_168_29

4. 3-dehydroquinate dehydratase, irreversible (DHQTi), EC 4.2.1.10
   3-Dehydroquinate -> 3-Dehydroshikimate + H2O  (cytosol)
   Genes: k141_118_62 or k141_166_5 or k141_168_29 or k141_9_22

5. Shikimate dehydrogenase (SHK3Dr), EC 1.1.1.25, 1.1.1.282
   3-Dehydroshikimate + H+ + NADPH <-> NADP+ + Shikimate  (cytosol)
   Genes: k141_122_5 or k141_168_29

6. Shikimate kinase (SHKK), EC 2.7.1.71
   ATP + Shikimate -> ADP + H+ + Shikimate 5-phosphate  (cytosol)
   Genes: k141_168_29 or k141_168_33

7. 3-phosphoshikimate 1-carboxyvinyltransferase (PSCVT), EC 2.5.1.19
   Phosphoenolpyruvate + Shikimate 5-phosphate <-> 5-O-(1-Carboxyvinyl)-3-phosphoshikimate + Phosphate  (cytosol)
   Genes: k141_168_29 or k141_168_32

8. Chorismate synthase (CHORS), EC 4.2.3.5
   5-O-(1-Carboxyvinyl)-3-phosphoshikimate -> Chorismate + Phosphate  (cytosol)
   Genes: k141_168_30

9. Anthranilate synthase (ANS), EC 4.1.3.27
   Chorismate + L-Glutamine -> Anthranilate + L-Glutamate + H+ + Pyruvate  (cytosol)
   Genes: k141_152_21 or k141_152_22 or k141_152_23 or (k141_152_20 and k141_152_23) or (k141_152_21 and k141_152_23) or (k141_152_22 and k141_152_23)

10. Anthranilate phosphoribosyltransferase (ANPRT), EC 2.4.2.18
   Anthranilate + 5-Phospho-alpha-D-ribose 1-diphosphate -> Diphosphate + N-(5-Phospho-D-ribosyl)anthranilate  (cytosol)
   Genes: k141_152_21 or k141_152_23

11. Phosphoribosylanthranilate isomerase (irreversible) (PRAIi), EC 5.3.1.24
   N-(5-Phospho-D-ribosyl)anthranilate -> 1-(2-Carboxyphenylamino)-1-deoxy-D-ribulose 5-phosphate  (cytosol)
   Genes: k141_152_19 or k141_152_20

12. Indole-3-glycerol-phosphate synthase (IGPS), EC 4.1.1.48
   1-(2-Carboxyphenylamino)-1-deoxy-D-ribulose 5-phosphate + H+ -> C'-(3-Indolyl)-glycerol 3-phosphate + CO2 + H2O  (cytosol)
   Genes: k141_152_20

13. Tryptophan synthase (indoleglycerol phosphate) (TRPS1), EC 4.2.1.20
   C'-(3-Indolyl)-glycerol 3-phosphate + L-Serine -> Glyceraldehyde 3-phosphate + H2O + L-Tryptophan  (cytosol)
   Genes: k141_152_17 or k141_152_18 or (k141_152_17 and k141_152_18)

14. Tryptophan synthase (indoleglycerol phosphate) (TRPS3), EC 4.1.2.8, 4.2.1.20
   C'-(3-Indolyl)-glycerol 3-phosphate -> Glyceraldehyde 3-phosphate + Indole  (cytosol)
   Genes: k141_152_17 or k141_152_18 or (k141_152_17 and k141_152_18)

15. Tryptophan synthase (indole) (TRPS2), EC 4.2.1.122, 4.2.1.20
   Indole + L-Serine -> H2O + L-Tryptophan  (cytosol)
   Genes: k141_152_18 or (k141_152_17 and k141_152_18)

16. Phenylalanine transaminase (PHETA1), EC 2.6.1.1, 2.6.1.5, 2.6.1.57, 2.6.1.9
   2-Oxoglutarate + L-Phenylalanine <-> L-Glutamate + Phenylpyruvate  (cytosol)
   Genes: k141_167_29 or k141_167_45 or k141_168_15 or k141_25_57 or k141_25_96 or k141_98_65

17. Tyrosine transaminase (TYRTA), EC 2.6.1.1, 2.6.1.5, 2.6.1.57, 2.6.1.9
   2-Oxoglutarate + L-Tyrosine <-> 3-(4-Hydroxyphenyl)pyruvate + L-Glutamate  (cytosol)
   Genes: k141_167_29 or k141_167_45 or k141_168_15 or k141_25_57 or k141_25_96 or k141_98_65

18. Tyrosine transaminase  irreversible (TYRTAi), EC 2.6.1.1, 2.6.1.5, 2.6.1.57, 2.6.1.9
   3-(4-Hydroxyphenyl)pyruvate + L-Glutamate -> 2-Oxoglutarate + L-Tyrosine  (cytosol)
   Genes: k141_167_29

19. Chorismate mutase (CHORM), EC 5.4.99.5
   Chorismate -> Prephenate  (cytosol)
   Genes: k141_122_4 or k141_168_28 or k141_168_34 or k141_56_30

20. Prephenate dehydrogenase (PPND), EC 1.3.1.12
   NAD+ + Prephenate -> 3-(4-Hydroxyphenyl)pyruvate + CO2 + NADH  (cytosol)
   Genes: k141_168_31 or k141_168_32

21. Prephenate dehydrogenase  NADP (PPND2), EC 1.3.1.13
   NADP+ + Prephenate -> 3-(4-Hydroxyphenyl)pyruvate + CO2 + NADPH  (cytosol)
   Genes: k141_168_31

22. Prephenate dehydratase (PPNDH), EC 4.2.1.51, 4.2.1.91
   H+ + Prephenate -> CO2 + H2O + Phenylpyruvate  (cytosol)
   Genes: k141_168_34 or k141_56_30

23. Quinate dehydrogenase (QUINDH), EC 1.1.1.24, 1.1.1.282
   NAD+ + Quinate -> 3-Dehydroquinate + H+ + NADH  (cytosol)
   Genes: k141_122_5

24. Quinate dehydrogenase (NADP) (QUINDHyi)
   NADP+ + Quinate -> 3-Dehydroquinate + H+ + NADPH  (cytosol)
   Genes: k141_122_5

Genes: k141_115_36, k141_160_22, k141_152_21, k141_152_23, k141_152_22, k141_152_20, k141_122_4, k141_168_28, k141_168_34, k141_56_30, k141_168_30, k141_168_29, k141_118_62, k141_166_5, k141_9_22, k141_167_29, k141_167_45, k141_168_15, k141_25_57, k141_25_96, k141_98_65, k141_168_31, k141_168_32, k141_152_19, k141_122_5, k141_168_33, k141_152_17, k141_152_18